Glycolysis / gluconeogenesis in Saccharomyces cerevisiae S288C
Subsystem of Model Exported from COBRA Toolbox (hongzhonglu/yeast_GEM_multi_omics_analysis), a genome-scale metabolic model of Saccharomyces cerevisiae S288C. It holds 22 reactions and 41 genes.

reaction | equation | compartment | EC | gene rule | PMID
mitochondrial alcohol dehydrogenase | acetaldehyde + H+ + NADH -> ethanol + NAD | cytoplasm | - | ADH4 [YGL256W] or ADH3 [YMR083W] | -
D-fructose 1-phosphate D-glyceraldehyde-3-phosphate-lyase | D-fructose 1-phosphate <-> D-glyceraldehyde + dihydroxyacetone phosphate | cytoplasm | - | FBA1 [YKL060C] | -
fructose-bisphosphate aldolase | D-fructose 1,6-bisphosphate <-> dihydroxyacetone phosphate + glyceraldehyde 3-phosphate | cytoplasm | - | FBA1 [YKL060C] | -
sedoheptulose 1,7-bisphosphate D-glyceraldehyde-3-phosphate-lyase | sedoheptulose 1,7-bisphosphate <-> D-erythrose 4-phosphate + dihydroxyacetone phosphate | cytoplasm | - | FBA1 [YKL060C] | -
triose-phosphate isomerase | dihydroxyacetone phosphate <-> glyceraldehyde 3-phosphate | cytoplasm | - | TPI1 [YDR050C] | -
glyceraldehyde-3-phosphate dehydrogenase | glyceraldehyde 3-phosphate + NAD + phosphate <-> 1,3-bisphospho-D-glycerate + H+ + NADH | cytoplasm | - | TDH3 [YGR192C] or TDH1 [YJL052W] or TDH2 [YJR009C] | -
diphosphoglyceromutase | 1,3-bisphospho-D-glycerate <-> 2,3-bisphospho-D-glyceric acid + H+ | cytoplasm | - | GPM1 [YKL152C] | -
phosphoglycerate kinase | 1,3-bisphospho-D-glycerate + ADP <-> 3-phosphonato-D-glycerate(3-) + ATP | cytoplasm | - | PGK1 [YCR012W] | -
phosphoglycerate mutase | 3-phosphonato-D-glycerate(3-) <-> 2-phospho-D-glyceric acid | cytoplasm | - | YOR283W or GPM1 [YKL152C] | -
enolase | 2-phospho-D-glyceric acid <-> H2O + phosphoenolpyruvate | cytoplasm | - | ERR2 [YPL281C] or ENO1 [YGR254W] or ENO2 [YHR174W] or ERR3 [YMR323W] or ERR1 [YOR393W] | -
pyruvate kinase | ADP + H+ + phosphoenolpyruvate -> ATP + pyruvate | cytoplasm | - | CDC19 [YAL038W] or PYK2 [YOR347C] | -
pyruvate decarboxylase | H+ + pyruvate -> acetaldehyde + CO2 | cytoplasm | - | PDC6 [YGR087C] or PDC1 [YLR044C] or PDC5 [YLR134W] | -
aldehyde dehydrogenase (acetaldehyde, NADP) | acetaldehyde + H2O + NADP(+) -> acetate + 2 H+ + NADPH | cytoplasm | - | ALD6 [YPL061W] | -
pyruvate decarboxylase (acetoin-forming) | acetaldehyde + H+ + pyruvate -> (R)-acetoin + CO2 | cytoplasm | - | PDC6 [YGR087C] or PDC1 [YLR044C] or PDC5 [YLR134W] | -
alcohol dehydrogenase, (acetaldehyde to ethanol) | acetaldehyde + H+ + NADH -> ethanol + NAD | cytoplasm | - | ADH5 [YBR145W] or ADH1 [YOL086C] | -
acetaldehyde dehydrogenase | acetaldehyde + H2O + NAD -> acetate + 2 H+ + NADH | cytoplasm | - | HFD1 [YMR110C] or ALD2 [YMR170C] or ALD5 [YER073W] or ALD4 [YOR374W] | -
hexokinase (D-glucose:ATP) | ATP + D-glucose -> ADP + D-glucose 6-phosphate + H+ | cytoplasm | - | NGK1 [YLR446W] or GLK1 [YCL040W] or HXK1 [YFR053C] or HXK2 [YGL253W] or EMI2 [YDR516C] | -
glucose-6-phosphate isomerase | D-glucose 6-phosphate <-> D-fructose 6-phosphate | cytoplasm | - | PGI1 [YBR196C] | -
phosphofructokinase | ATP + D-fructose 6-phosphate -> ADP + D-fructose 1,6-bisphosphate + H+ | cytoplasm | - | PFK1 [YGR240C] and PFK2 [YMR205C] | -
pyruvate dehydrogenase | CoA + NAD + pyruvate -> acetyl-CoA + CO2 + NADH | cytoplasm | - | PDB1 [YBR221C] and PDA1 [YER178W] and LPD1 [YFL018C] and PDX1 [YGR193C] and LAT1 [YNL071W] | -
phosphofructokinase (s7p) | ATP + sedoheptulose 7-phosphate -> ADP + H+ + sedoheptulose 1,7-bisphosphate | cytoplasm | - | PFK1 [YGR240C] and PFK2 [YMR205C] | -
sedoheptulose bisphosphatase | H2O + sedoheptulose 1,7-bisphosphate -> phosphate + sedoheptulose 7-phosphate | cytoplasm | - | SHB17 [YKR043C] | -

Genes: ADH4, ADH3, ALD6, FBA1, GPM1, ERR2, ENO1, ENO2, ERR3, ERR1, PGI1, TDH3, TDH1, TDH2, NGK1, GLK1, HXK1, HXK2, EMI2, PFK1, PFK2, PGK1, YOR283W, PDC6, PDC1, PDC5, PDB1, PDA1, LPD1, PDX1, LAT1, CDC19, PYK2, TPI1, ADH5, ADH1, HFD1, ALD2, ALD5, ALD4, SHB17